One subsystem of PS_prokka_gapfilled_D-Glucose (NJPBioInfoProjects/bf768_final_project_psimiae_database), a genome-scale metabolic model of an organism or community that the file does not name: 6 reactions and 2 genes.
The model file names no subsystems; reactions are grouped by the subsystem or pathway that their identifiers have in BiGG, VMH, KEGG or MetaCyc, so a group may be only a fragment of its pathway.

1. rxn03012, EC 3.5.99.-
   L-2-Amino-6-oxopimelate => H2O + H+ + tetrahydrodipicolinate  (cytosol)

2. N-Succinyl-LL-2,6-diaminoheptanedioate amidohydrolase, EC 3.5.1.18
   H2O + N-Succinyl-L-2,6-diaminopimelate <=> Succinate + LL-2,6-Diaminopimelate  (cytosol)
   Genes: FLODKKNE_01815 and FLODKKNE_01225

3. UDP-N-acetylmuramoyl-L-alanyl-D-glutamate:(L)-meso-2,6-diaminoheptanedioate gamma-ligase (ADP-forming), EC 6.3.2.13
   ATP + meso-2,6-Diaminopimelate + UDP-N-acetylmuramoyl-L-alanyl-D-glutamate => UDP-N-acetylmuramoyl-L-alanyl-D-gamma-glutamyl-meso-2-6-diaminopimelate + ADP + H+ + Phosphate  (cytosol)

4. UDP-N-acetylmuramoyl-L-alanyl-D-glutamyl-meso-2,6-diaminoheptanedioate:D-alanyl-D-alanine ligase(ADP-forming), EC 6.3.2.10, 6.3.2.15
   ATP + UDP-N-acetylmuramoyl-L-alanyl-D-gamma-glutamyl-meso-2-6-diaminopimelate + Ala-Ala => ADP + H+ + UDP-N-acetylmuramoyl-L-alanyl-D-glutamyl-6-carboxy-L-lysyl-D-alanyl- D-alanine + Phosphate  (cytosol)

5. 2,3,4,5-Tetrahydrodipicolinate:NAD+ oxidoreductase, EC 1.3.1.26
   NADH + H+ + Dihydrodipicolinate => tetrahydrodipicolinate + NAD  (cytosol)

6. meso-2,6-diaminoheptanedioate carboxy-lyase (L-lysine-forming), EC 4.1.1.20
   meso-2,6-Diaminopimelate + H+ => CO2 + L-Lysine  (cytosol)

Subsystem: Lysine biosynthesis